Terpenoid backbone biosynthesis in Ruminococcus torques ATCC 27756
Subsystem of AGORA 1.03 Ruminococcus torques ATCC 27756, a genome-scale metabolic model of Ruminococcus torques ATCC 27756. It holds 13 reactions and 10 genes.

- Glyceraldehyde 3-phosphate + proton + pyruvate → carbon dioxide + 1-deoxy-D-xylulose 5-phosphate in the cytosol. 1-deoxy-D-xylulose 5-phosphate synthase (EC 2.2.1.7), encoded by 411460.6.peg.29 or 411460.6.peg.83.
- 1-deoxy-D-xylulose 5-phosphate + proton + Nicotinamide adenine dinucleotide phosphate - reduced ⇌ 2-C-methyl-D-erythritol 4-phosphate + Nicotinamide adenine dinucleotide phosphate in the cytosol. 1-deoxy-D-xylulose reductoisomerase, reversible, encoded by 411460.6.peg.1225.
- 2-C-methyl-D-erythritol 4-phosphate + CTP + proton → 4-(cytidine 5-diphospho)-2-C-methyl-D-erythritol + Diphosphate in the cytosol. 2-C-methyl-D-erythritol 4-phosphate cytidylyltransferase (EC 2.7.7.60), encoded by 411460.6.peg.1992.
- 4-(cytidine 5-diphospho)-2-C-methyl-D-erythritol + ATP → 2-phospho-4-(cytidine 5-diphospho)-2-C-methyl-D-erythritol + ADP + proton in the cytosol. 4-(cytidine 5-diphospho)-2-C-methyl-D-erythritol kinase (EC 2.7.1.148), encoded by 411460.6.peg.4.
- 2-phospho-4-(cytidine 5-diphospho)-2-C-methyl-D-erythritol → 2-C-methyl-D-erythritol 2,4-cyclodiphosphate + CMP in the cytosol. 2-C-methyl-D-erythritol 2,4-cyclodiphosphate synthase (EC 4.6.1.12), encoded by 411460.6.peg.842.
- 2-C-methyl-D-erythritol 2,4-cyclodiphosphate + Nicotinamide adenine dinucleotide - reduced → 1-hydroxy-2-methyl-2-(E)-butenyl 4-diphosphate + Water + Nicotinamide adenine dinucleotide in the cytosol. 2C-methyl-D-erythritol 2,4 cyclodiphosphate dehydratase, encoded by 411460.6.peg.796.
- 1-hydroxy-2-methyl-2-(E)-butenyl 4-diphosphate + proton + Nicotinamide adenine dinucleotide - reduced → Dimethylallyl diphosphate + Water + Nicotinamide adenine dinucleotide in the cytosol. 1-hydroxy-2-methyl-2-(E)-butenyl 4-diphosphate reductase (dmpp) (EC 1.17.1.2), encoded by 411460.6.peg.124 and 411460.6.peg.125.
- 1-hydroxy-2-methyl-2-(E)-butenyl 4-diphosphate + proton + Nicotinamide adenine dinucleotide phosphate - reduced ⇌ Dimethylallyl diphosphate + Water + Nicotinamide adenine dinucleotide phosphate in the cytosol. 4-hydroxy-3-methylbut-2-enyl diphosphate reductase (NADP), reversible, encoded by 411460.6.peg.124 and 411460.6.peg.125.
- 1-hydroxy-2-methyl-2-(E)-butenyl 4-diphosphate + proton + Nicotinamide adenine dinucleotide - reduced → Water + Isopentenyl diphosphate + Nicotinamide adenine dinucleotide in the cytosol. 1-hydroxy-2-methyl-2-(E)-butenyl 4-diphosphate reductase (ipdp) (EC 1.17.1.2), encoded by 411460.6.peg.124 and 411460.6.peg.125.
- 2-trans,6-trans,10-trans-geranylgeranyl diphosphate(3-) + Isopentenyl diphosphate → all-trans-Pentaprenyl diphosphate + Diphosphate in the cytosol. geranylgeranyltranstransferase (EC 2.5.1.81), encoded by 411460.6.peg.133.
- Isopentenyl diphosphate + all-trans-Pentaprenyl diphosphate → all-trans-Hexaprenyl diphosphate + Diphosphate in the cytosol. trans-pentaprenyltranstransferase (EC 2.5.1.-), encoded by 411460.6.peg.133.
- all-trans-Hexaprenyl diphosphate + Isopentenyl diphosphate → all-trans-Heptaprenyl diphosphate + Diphosphate in the cytosol. trans-hexaprenyltranstransferase (EC 2.5.1.-), encoded by 411460.6.peg.133.
- 1-hydroxy-2-methyl-2-(E)-butenyl 4-diphosphate + proton + Nicotinamide adenine dinucleotide phosphate - reduced → Water + Isopentenyl diphosphate + Nicotinamide adenine dinucleotide phosphate in the cytosol. isopentenyl-diphosphateNAD(P)+ oxidoreductase, encoded by 411460.6.peg.124 and 411460.6.peg.125.